One subsystem of ecModel_batch (SysBioChalmers/EnzymeConstrained_humanModels), a genome-scale metabolic model of Homo sapiens: 88 reactions and 23 genes.

- ATP + deoxyribose => pmet_HMR_8074 in the cytosol. (arm), encoded by BABAM2 or RBKS.
- 2.8345e-05 prot_Q9NXR7 [extracellular] + pmet_HMR_8074 [cytosol] => 2-deoxy-D-ribose-5-phosphate [cytosol] + ADP [cytosol] + H+ [cytosol]. (No1), encoded by BABAM2.
- 2-deoxy-D-ribose-5-phosphate [cytosol] + 0.0034014 prot_Q9Y315 [extracellular] => acetaldehyde [cytosol] + GAP [cytosol]. (No1), encoded by DERA.
- acetaldehyde [cytosol] + GAP [cytosol] + 0.0034014 prot_Q9Y315 [extracellular] => 2-deoxy-D-ribose-5-phosphate [cytosol]. (reversible) (No1), encoded by DERA.
- 2-deoxy-D-ribose-5-phosphate => pmet_HMR_4710_REV in the cytosol. (reversible) (arm), encoded by PGM2 or ST20.
- 1.6751e-07 prot_Q96G03 [extracellular] + pmet_HMR_4710_REV [cytosol] => 2-deoxy-D-ribose-1-phosphate [cytosol]. (reversible) (No1), encoded by PGM2.
- 2-deoxy-D-ribose-1-phosphate => pmet_HMR_4710 in the cytosol. (arm), encoded by PGM2 or ST20.
- 1.6751e-07 prot_Q96G03 [extracellular] + pmet_HMR_4710 [cytosol] => 2-deoxy-D-ribose-5-phosphate [cytosol]. (No1), encoded by PGM2.
- pmet_HMR_4710 [cytosol] + 1.6751e-07 prot_Q9HBF5 [extracellular] => 2-deoxy-D-ribose-5-phosphate [cytosol]. (No2), encoded by ST20.
- 1.6751e-07 prot_Q9HBF5 [extracellular] + pmet_HMR_4710_REV [cytosol] => 2-deoxy-D-ribose-1-phosphate [cytosol]. (reversible) (No2), encoded by ST20.
- GAP [cytosol] + sedoheptulose-7-phosphate [cytosol] + 1.443e-05 prot_P37837 [extracellular] => erythrose-4-phosphate [cytosol] + fructose-6-phosphate [cytosol]. (No1), encoded by TALDO1.
- D-xylulose-5-phosphate [cytosol] + erythrose-4-phosphate [cytosol] + 1.1933e-05 prot_P29401 [extracellular] => fructose-6-phosphate [cytosol] + GAP [cytosol]. (No1), encoded by TKT.
- fructose-6-phosphate [cytosol] + GAP [cytosol] + 1.1933e-05 prot_P29401 [extracellular] => D-xylulose-5-phosphate [cytosol] + erythrose-4-phosphate [cytosol]. (reversible) (No1), encoded by TKT.
- D-xylulose-5-phosphate [cytosol] + 3.9124e-08 prot_Q96AT9 [extracellular] => ribulose-5-phosphate [cytosol]. (No1), encoded by RPE.
- 2 ribulose-5-phosphate [cytosol] + 3.9124e-08 prot_Q96AT9 [extracellular] => 2 D-xylulose-5-phosphate [cytosol]. Ribulose 5-Phosphate 3-Epimerase (No1), encoded by RPE.
- D-xylulose-5-phosphate [cytosol] + ribose-5-phosphate [cytosol] + 1.1933e-05 prot_P29401 [extracellular] => GAP [cytosol] + sedoheptulose-7-phosphate [cytosol]. (No1), encoded by TKT.
- GAP [cytosol] + sedoheptulose-7-phosphate [cytosol] + 1.1933e-05 prot_P29401 [extracellular] => D-xylulose-5-phosphate [cytosol] + ribose-5-phosphate [cytosol]. (reversible) (No1), encoded by TKT.
- 2 D-xylulose-5-phosphate [cytosol] + 3.9124e-08 prot_Q96AT9 [extracellular] => 2 ribulose-5-phosphate [cytosol]. Ribulose 5-Phosphate 3-Epimerase (reversible) (No1), encoded by RPE.
- ribulose-5-phosphate [cytosol] + 8.0749e-08 prot_P49247 [extracellular] => ribose-5-phosphate [cytosol]. (reversible) (No1), encoded by RPIA.
- ATP + ribose-5-phosphate => pmet_HMR_4052 in the cytosol. (arm), encoded by PRPS2 or PRPS1.
- pmet_HMR_4052 [cytosol] + 0.00042088 prot_P11908 [extracellular] => AMP [cytosol] + H+ [cytosol] + PRPP [cytosol]. (No1), encoded by PRPS2.
- pmet_HMR_4052 [cytosol] + 0.00042088 prot_P60891 [extracellular] => AMP [cytosol] + H+ [cytosol] + PRPP [cytosol]. (No2), encoded by PRPS1.
- ADP + H+ + ribose-5-phosphate => pmet_HMR_4350 in the cytosol. (arm), encoded by BABAM2 or RBKS.
- pmet_HMR_4350 [cytosol] + 2.6709e-05 prot_Q9NXR7 [extracellular] => ATP [cytosol] + ribose [cytosol]. (No1), encoded by BABAM2.
- H+ + NADH + ribose => pmet_HMR_4841 in the cytosol. (arm), encoded by ALDH3B1 or ALDH1A3.
- 5.2411e-06 prot_P43353 [extracellular] + pmet_HMR_4841 [cytosol] => NAD+ [cytosol] + ribitol [cytosol]. (No1), encoded by ALDH3B1.
- NAD+ + ribitol => pmet_HMR_4841_REV in the cytosol. (reversible) (arm), encoded by ALDH3B1 or ALDH1A3.
- 6.132e-06 prot_P43353 [extracellular] + pmet_HMR_4841_REV [cytosol] => H+ [cytosol] + NADH [cytosol] + ribose [cytosol]. (reversible) (No1), encoded by ALDH3B1.
- ATP + ribose => pmet_HMR_4350_REV in the cytosol. (reversible) (arm), encoded by BABAM2 or RBKS.
- 2.8345e-05 prot_Q9NXR7 [extracellular] + pmet_HMR_4350_REV [cytosol] => ADP [cytosol] + H+ [cytosol] + ribose-5-phosphate [cytosol]. (reversible) (No1), encoded by BABAM2.
- ribose-5-phosphate [cytosol] + 8.0749e-08 prot_P49247 [extracellular] => ribulose-5-phosphate [cytosol]. (No1), encoded by RPIA.
- ribulose-5-phosphate [cytosol] + 3.9124e-08 prot_Q96AT9 [extracellular] => D-xylulose-5-phosphate [cytosol]. (reversible) (No1), encoded by RPE.
- ribose-5-phosphate => pmet_HMR_4354_REV in the cytosol. (reversible) (arm), encoded by PGM1 or PGM2.
- 1.6751e-07 prot_P36871 [extracellular] + pmet_HMR_4354_REV [cytosol] => ribose-1-phosphate [cytosol]. (reversible) (No1), encoded by PGM1.
- ribose-1-phosphate => pmet_HMR_4354 in the cytosol. (arm), encoded by PGM1 or PGM2.
- 1.6751e-07 prot_P36871 [extracellular] + pmet_HMR_4354 [cytosol] => ribose-5-phosphate [cytosol]. (No1), encoded by PGM1.
- 1.6751e-07 prot_Q96G03 [extracellular] + pmet_HMR_4354 [cytosol] => ribose-5-phosphate [cytosol]. (No2), encoded by PGM2.
- 1.6751e-07 prot_Q96G03 [extracellular] + pmet_HMR_4354_REV [cytosol] => ribose-1-phosphate [cytosol]. (reversible) (No2), encoded by PGM2.
- 2.8345e-05 prot_Q9H477 [extracellular] + pmet_HMR_4350_REV [cytosol] => ADP [cytosol] + H+ [cytosol] + ribose-5-phosphate [cytosol]. (reversible) (No2), encoded by RBKS.
- 6.132e-06 prot_P47895 [extracellular] + pmet_HMR_4841_REV [cytosol] => H+ [cytosol] + NADH [cytosol] + ribose [cytosol]. (reversible) (No2), encoded by ALDH1A3.
- 5.2411e-06 prot_P47895 [extracellular] + pmet_HMR_4841 [cytosol] => NAD+ [cytosol] + ribitol [cytosol]. (No2), encoded by ALDH1A3.
- pmet_HMR_4350 [cytosol] + 2.6709e-05 prot_Q9H477 [extracellular] => ATP [cytosol] + ribose [cytosol]. (No2), encoded by RBKS.
- ATP + sedoheptulose-7-phosphate => pmet_HMR_4567_REV in the cytosol. (reversible) (arm), encoded by PFKP or PFKL or PFKM.
- 7.7809e-07 prot_Q01813 [extracellular] + pmet_HMR_4567_REV [cytosol] => ADP [cytosol] + H+ [cytosol] + sedoheptulose-1,7-bisphosphate [cytosol]. (reversible) (No1), encoded by PFKP.
- ADP + H+ + sedoheptulose-1,7-bisphosphate => pmet_HMR_4567 in the cytosol. (arm), encoded by PFKP or PFKL or PFKM.
- 7.7809e-07 prot_Q01813 [extracellular] + pmet_HMR_4567 [cytosol] => ATP [cytosol] + sedoheptulose-7-phosphate [cytosol]. (No1), encoded by PFKP.
- sedoheptulose-7-phosphate + UTP => pmet_HMR_4568_REV in the cytosol. (reversible) (arm), encoded by PFKP or PFKL or PFKM.
- 7.7809e-07 prot_Q01813 [extracellular] + pmet_HMR_4568_REV [cytosol] => H+ [cytosol] + sedoheptulose-1,7-bisphosphate [cytosol] + UDP [cytosol]. (reversible) (No1), encoded by PFKP.
- H+ + sedoheptulose-1,7-bisphosphate + UDP => pmet_HMR_4568 in the cytosol. (arm), encoded by PFKP or PFKL or PFKM.
- 7.7809e-07 prot_Q01813 [extracellular] + pmet_HMR_4568 [cytosol] => sedoheptulose-7-phosphate [cytosol] + UTP [cytosol]. (No1), encoded by PFKP.
- 7.7809e-07 prot_P17858 [extracellular] + pmet_HMR_4568 [cytosol] => sedoheptulose-7-phosphate [cytosol] + UTP [cytosol]. (No2), encoded by PFKL.
- 7.7809e-07 prot_P08237 [extracellular] + pmet_HMR_4568 [cytosol] => sedoheptulose-7-phosphate [cytosol] + UTP [cytosol]. (No3), encoded by PFKM.
- 7.7809e-07 prot_P17858 [extracellular] + pmet_HMR_4568_REV [cytosol] => H+ [cytosol] + sedoheptulose-1,7-bisphosphate [cytosol] + UDP [cytosol]. (reversible) (No2), encoded by PFKL.
- 7.7809e-07 prot_P08237 [extracellular] + pmet_HMR_4568_REV [cytosol] => H+ [cytosol] + sedoheptulose-1,7-bisphosphate [cytosol] + UDP [cytosol]. (reversible) (No3), encoded by PFKM.
- 7.7809e-07 prot_P17858 [extracellular] + pmet_HMR_4567 [cytosol] => ATP [cytosol] + sedoheptulose-7-phosphate [cytosol]. (No2), encoded by PFKL.
- 7.7809e-07 prot_P08237 [extracellular] + pmet_HMR_4567 [cytosol] => ATP [cytosol] + sedoheptulose-7-phosphate [cytosol]. (No3), encoded by PFKM.
- 7.7809e-07 prot_P17858 [extracellular] + pmet_HMR_4567_REV [cytosol] => ADP [cytosol] + H+ [cytosol] + sedoheptulose-1,7-bisphosphate [cytosol]. (reversible) (No2), encoded by PFKL.
- 7.7809e-07 prot_P08237 [extracellular] + pmet_HMR_4567_REV [cytosol] => ADP [cytosol] + H+ [cytosol] + sedoheptulose-1,7-bisphosphate [cytosol]. (reversible) (No3), encoded by PFKM.
- erythrose-4-phosphate [cytosol] + fructose-6-phosphate [cytosol] + 1.443e-05 prot_P37837 [extracellular] => GAP [cytosol] + sedoheptulose-7-phosphate [cytosol]. (reversible) (No1), encoded by TALDO1.
- 2.8345e-05 prot_Q9H477 [extracellular] + pmet_HMR_8074 [cytosol] => 2-deoxy-D-ribose-5-phosphate [cytosol] + ADP [cytosol] + H+ [cytosol]. (No2), encoded by RBKS.
- glucose-6-phosphate [endoplasmic reticulum] + NADP+ [endoplasmic reticulum] + 1.1067e-06 prot_P11413 [extracellular] => glucono-1,5-lactone-6-phosphate [endoplasmic reticulum] + H+ [endoplasmic reticulum] + NADPH [endoplasmic reticulum]. (No1), encoded by G6PD.
- glucono-1,5-lactone-6-phosphate + H2O => pmet_HMR_4623 in the endoplasmic reticulum. (arm), encoded by H6PD or PGLS.
- pmet_HMR_4623 [endoplasmic reticulum] + 1.8181e-07 prot_O95479 [extracellular] => 6-phospho-D-gluconate [endoplasmic reticulum] + H+ [endoplasmic reticulum]. (No1), encoded by H6PD.
- 6-phospho-D-gluconate [endoplasmic reticulum] + NADP+ [endoplasmic reticulum] + 3.8052e-06 prot_P52209 [extracellular] => CO2 [endoplasmic reticulum] + NADPH [endoplasmic reticulum] + ribulose-5-phosphate [endoplasmic reticulum]. (No1), encoded by PGD.
- ribulose-5-phosphate [endoplasmic reticulum] + 8.0749e-08 prot_P49247 [extracellular] => ribose-5-phosphate [endoplasmic reticulum]. (reversible) (No1), encoded by RPIA.
- ribose-5-phosphate [endoplasmic reticulum] + 8.0749e-08 prot_P49247 [extracellular] => ribulose-5-phosphate [endoplasmic reticulum]. (No1), encoded by RPIA.
- pmet_HMR_4623 [endoplasmic reticulum] + 1.8181e-07 prot_O95336 [extracellular] => 6-phospho-D-gluconate [endoplasmic reticulum] + H+ [endoplasmic reticulum]. (No2), encoded by PGLS.
- glucono-1,5-lactone-6-phosphate + H+ + NADH => pmet_HMR_8653 in the endoplasmic reticulum. (arm), encoded by H6PD or PGLS.
- 1.8181e-07 prot_O95479 [extracellular] + pmet_HMR_8653 [endoplasmic reticulum] => glucose-6-phosphate [endoplasmic reticulum] + NAD+ [endoplasmic reticulum]. (No1), encoded by H6PD.
- glucose-6-phosphate + NAD+ => pmet_HMR_8653_REV in the endoplasmic reticulum. (reversible) (arm), encoded by H6PD or PGLS.
- 5.3316e-10 prot_O95479 [extracellular] + pmet_HMR_8653_REV [endoplasmic reticulum] => glucono-1,5-lactone-6-phosphate [endoplasmic reticulum] + H+ [endoplasmic reticulum] + NADH [endoplasmic reticulum]. (reversible) (No1), encoded by H6PD.
- 1.8181e-07 prot_O95336 [extracellular] + pmet_HMR_8653_REV [endoplasmic reticulum] => glucono-1,5-lactone-6-phosphate [endoplasmic reticulum] + H+ [endoplasmic reticulum] + NADH [endoplasmic reticulum]. (reversible) (No2), encoded by PGLS.
- 1.8181e-07 prot_O95336 [extracellular] + pmet_HMR_8653 [endoplasmic reticulum] => glucose-6-phosphate [endoplasmic reticulum] + NAD+ [endoplasmic reticulum]. (No2), encoded by PGLS.
- glucono-1,5-lactone-6-phosphate [cytosol] + H+ [cytosol] + NADPH [cytosol] + 4.8648e-07 prot_P11413 [extracellular] => glucose-6-phosphate [cytosol] + NADP+ [cytosol]. (No1), encoded by G6PD.
- 3 glucose-6-phosphate [cytosol] + 3 NADP+ [cytosol] + 3.3201e-06 prot_P11413 [extracellular] => 3 glucono-1,5-lactone-6-phosphate [cytosol] + 3 H+ [cytosol] + 3 NADPH [cytosol]. Glucose 6-Phosphate Dehydrogenase (No1), encoded by G6PD.
- glucono-1,5-lactone-6-phosphate + H2O => pmet_HMR_4625 in the cytosol. (arm), encoded by H6PD or PGLS.
- 1.8181e-07 prot_O95479 [extracellular] + pmet_HMR_4625 [cytosol] => 6-phospho-D-gluconate [cytosol] + H+ [cytosol]. (No1), encoded by H6PD.
- 6-phospho-D-gluconate [cytosol] + NADP+ [cytosol] + 3.8052e-06 prot_P52209 [extracellular] => CO2 [cytosol] + NADPH [cytosol] + ribulose-5-phosphate [cytosol]. (No1), encoded by PGD.
- 6-phospho-D-gluconate + ADP + H+ => pmet_HMR_4476 in the cytosol. (arm), encoded by SAT1 or SAT2.
- pmet_HMR_4476 [cytosol] + 4.9383e-06 prot_P21673 [extracellular] => ATP [cytosol] + D-gluconic acid [cytosol]. (No1), encoded by SAT1.
- ATP + D-gluconic acid => pmet_HMR_4476_REV in the cytosol. (reversible) (arm), encoded by SAT1 or SAT2.
- 4.9383e-06 prot_P21673 [extracellular] + pmet_HMR_4476_REV [cytosol] => 6-phospho-D-gluconate [cytosol] + ADP [cytosol] + H+ [cytosol]. (reversible) (No1), encoded by SAT1.
- 3 6-phospho-D-gluconate [cytosol] + 3 NADP+ [cytosol] + 1.1416e-05 prot_P52209 [extracellular] => 3 CO2 [cytosol] + 3 NADPH [cytosol] + 3 ribulose-5-phosphate [cytosol]. Phosphogluconate Dehydrogenase (No1), encoded by PGD.
- 4.9383e-06 prot_Q96F10 [extracellular] + pmet_HMR_4476_REV [cytosol] => 6-phospho-D-gluconate [cytosol] + ADP [cytosol] + H+ [cytosol]. (reversible) (No2), encoded by SAT2.
- pmet_HMR_4476 [cytosol] + 4.9383e-06 prot_Q96F10 [extracellular] => ATP [cytosol] + D-gluconic acid [cytosol]. (No2), encoded by SAT2.
- 1.8181e-07 prot_O95336 [extracellular] + pmet_HMR_4625 [cytosol] => 6-phospho-D-gluconate [cytosol] + H+ [cytosol]. (No2), encoded by PGLS.
- 3 glucono-1,5-lactone-6-phosphate [cytosol] + 3 H2O [cytosol] + 1.8181e-07 prot_O95336 [extracellular] => 3 6-phospho-D-gluconate [cytosol] + 3 H+ [cytosol]. 6-Phosphogluconolactonase (No1), encoded by PGLS.
- glucose-6-phosphate [cytosol] + NADP+ [cytosol] + 1.1067e-06 prot_P11413 [extracellular] => glucono-1,5-lactone-6-phosphate [cytosol] + H+ [cytosol] + NADPH [cytosol]. (reversible) (No1), encoded by G6PD.

Subsystem: Pentose phosphate pathway